# Carbon fixation pathways in prokaryotes - Chlamydia psittaci CP3
KEGG pathway cpsc00720
Organism: Chlamydia psittaci CP3 (Prokaryotes > Bacteria > Chlamydiota > Chlamydia)
Derived from the reference map by orthology, which does not show that the pathway is active here.
Class: Metabolism > Energy metabolism

Carbon fixation is an important pathway for autotrophs living in various environments. Plants and cyanobacteria fix CO2 as organic compounds using solar energy mainly by the reductive pentose phosphate cycle (also called Calvin cycle, Calvin-Benson cycle, or Calvin-Benson-Bassham cycle). There are, at least, five additional carbon fixation pathways known to exist in autotrophic bacteria and archaea, which differ in reducing compounds, energy source, and oxygen sensitivity of enzymes. (i) The reductive citric acid cycle (Arnon-Buchanan cycle) is found in microaerophiles and anaerobes, such as green sulfur bacteria. In one complete turn of this cycle, four molecules of CO2 are fixed by the enzymes that are sensitive to oxygen, resulting in the production of one molecule of oxaloacetate, which is itself an intermediate of the cycle. (ii) The reductive acetyl-CoA pathway (Wood-Ljungdahl pathway) is found in strictly anaerobic bacteria and archaea (Proteobacteria, Planctomycetes, Spirochaetes, and Euryarchaeota), some of which are methane-forming. A bifunctional enzyme, carbon monoxide dehydrogenase/acetyl-CoA synthase, catalyzes the reactions from CO2 to CO and from CO2 to a methyl group, and then to generate acetyl-CoA. (iii) The 3-hydroxypropionate bicycle is found in some green non-sulphur bacteria of the family Chloroflexaceae. In one complete turn of this bicycle, three molecules of bicarbonate are converted into one molecule of pyruvate. In addition, this bicycle provides the secondary benefit of useful intermediates for biosynthesis: acetyl-CoA, glyoxylate, and succinyl-CoA. (iv) The hydroxypropionate-hydroxybutyrate cycle is found in aerobic Crenarchaeota, Acidianus, Metallosphaera, and Sulfolobales. Some of the intermediates and the carboxylation reactions are the same as in the 3-hydroxypropionate bicycle. One complete turn of this cycle generates two molecules of acetyl-CoA, one of which is reutilized in the the cycle and the other is removed for cell material biosynthesis. (v) The dicarboxylate-hydroxybutyrate cycle was named after its intermediates: succinate (a kind of dicarboxylate) and hydroxybutyrate. This cycle has been found only in Ignicoccus hospitals, a strictly anaerobic hyperthermophilic archaea. Recent genome study suggests that this cycle may exist in Desulfurococcales (to which Ignicoccus belongs) and Thermoproteales (a taxon close to the origin of archaea). The first half of the cycle, from acetyl-CoA to succinate-CoA, corresponds to the reductive citric acid cycle and the latter half of the cycle, from succinate-CoA to two molecules of acetyl-CoA, corresponds to the hydroxypropionate-hydroxybutyrate cycle.

Reactions:
- Acetyl-CoA => Malonyl-CoA. ATP + Acetyl-CoA + HCO3- <=> ADP + Orthophosphate + Malonyl-CoA (R00742, EC 6.4.1.2). Catalysed by acetyl-CoA carboxylase, biotin carboxylase subunit: accC (B711_0640); acetyl-CoA carboxylase carboxyl transferase subunit alpha: accA (B711_0440); acetyl-CoA carboxylase carboxyl transferase subunit beta: B711_0400; acetyl-CoA carboxylase biotin carboxyl carrier protein: B711_0638.
- Succinate <=> Fumarate. Quinone + Succinate <=> Hydroquinone + Fumarate (R02164, EC 1.3.5.1). Catalysed by succinate dehydrogenase flavoprotein subunit: sdhA (B711_1108); succinate dehydrogenase iron-sulfur subunit: B711_1107; succinate dehydrogenase cytochrome b subunit: B711_1109.
- Fumarate <=> (S)-Malate. (S)-Malate <=> Fumarate + H2O (R01082, EC 4.2.1.2). Catalysed by fumarate hydratase, class II: fumC (B711_0858).
- Oxaloacetate => (S)-Malate. (S)-Malate + NAD+ <=> Oxaloacetate + NADH + H+ (R00342, EC 1.1.1.37). Catalysed by malate dehydrogenase: mdh (B711_0843).
- Succinate => Succinyl-CoA. ATP + Succinate + CoA <=> ADP + Orthophosphate + Succinyl-CoA (R00405, EC 6.2.1.5). Catalysed by succinyl-CoA synthetase alpha subunit: sucD (B711_0898); succinyl-CoA synthetase beta subunit: sucC (B711_0899).
- 10-Formyltetrahydrofolate => 5,10-Methenyltetrahydrofolate. 5,10-Methenyltetrahydrofolate + H2O <=> 10-Formyltetrahydrofolate + H+ (R01655, EC 3.5.4.9). Catalysed by methylenetetrahydrofolate dehydrogenase (NADP+) / methenyltetrahydrofolate cyclohydrolase: B711_0521.
- 5,10-Methenyltetrahydrofolate => 5,10-Methylenetetrahydrofolate. 5,10-Methylenetetrahydrofolate + NADP+ <=> 5,10-Methenyltetrahydrofolate + NADPH (R01220, EC 1.5.1.5). Catalysed by methylenetetrahydrofolate dehydrogenase (NADP+) / methenyltetrahydrofolate cyclohydrolase: B711_0521.
